2-Oxocarboxylic acid metabolism - Pleurocapsa sp. PCC 7327
KEGG pathway plp01210
Organism: Pleurocapsa sp. PCC 7327 (Prokaryotes > Bacteria > Cyanobacteriota > Pleurocapsa)
Projected from a reference pathway through KEGG orthologs, so not all of it need apply to this organism.
Class: Pathway map

2-Oxocarboxylic acids, also called 2-oxo acids and alpha-keto acids, are the most elementary set of metabolites that includes pyruvate (2-oxopropanoate), 2-oxobutanoate, oxaloacetate (2-oxosuccinate) and 2-oxoglutarate. This diagram illustrates the architecture of chain extension and modification reaction modules for 2-oxocarboxylic acids. The chain extension module RM001 is a tricarboxylic pathway where acetyl-CoA derived carbon is used to extend the chain length by one. The chain modification modules RM002 (including RM032) and RM033, together with a reductive amination step (RC00006 or RC00036), generate basic and branched-chain amino acids, respectively. The modification module RM030 is used in the biosynthesis of glucosinolates, a class of plant secondary metabolites, for conversion to oxime followed by addition of thio-glucose moiety. Furthermore, the chain extension from 2-oxoadipate to 2-oxosuberate is followed by coenzyme B biosynthesis in methonogenic archaea.

Valine/isoleucine biosynthesis, pyruvate => valine / 2-oxobutanoate => isoleucine (module M00019, complete in this genome)
1. Pyruvate => (S)-2-Acetolactate. (S)-2-Acetolactate + CO2 <=> 2 Pyruvate (R00226, EC 2.2.1.6). Catalysed by acetolactate synthase I/II/III large subunit: Ple7327_2233, Ple7327_4243; acetolactate synthase I/III small subunit: Ple7327_4117.
2. (S)-2-Acetolactate <=> 3-Hydroxy-3-methyl-2-oxobutanoic acid (R05071, EC 1.1.1.86). Catalysed by ketol-acid reductoisomerase: Ple7327_4447.
3. 3-Hydroxy-3-methyl-2-oxobutanoic acid => (R)-2,3-Dihydroxy-3-methylbutanoate. (R)-2,3-Dihydroxy-3-methylbutanoate + NADP+ <=> 3-Hydroxy-3-methyl-2-oxobutanoic acid + NADPH + H+ (R04440, EC 1.1.1.86). Catalysed by ketol-acid reductoisomerase: Ple7327_4447.
- Alternative to steps 2-3: (S)-2-Acetolactate => (R)-2,3-Dihydroxy-3-methylbutanoate. (R)-2,3-Dihydroxy-3-methylbutanoate + NADP+ <=> (S)-2-Acetolactate + NADPH + H+ (R04439, EC 1.1.1.86). Catalysed by ketol-acid reductoisomerase: Ple7327_4447.
4. (R)-2,3-Dihydroxy-3-methylbutanoate => 3-Methyl-2-oxobutanoic acid. (R)-2,3-Dihydroxy-3-methylbutanoate <=> 3-Methyl-2-oxobutanoic acid + H2O (R04441, EC 4.2.1.9). Catalysed by dihydroxy-acid dehydratase: Ple7327_3872.
5. 3-Methyl-2-oxobutanoic acid <=> L-Valine. L-Valine + 2-Oxoglutarate <=> 3-Methyl-2-oxobutanoic acid + L-Glutamate (R01214, EC 2.6.1.42). Catalysed by branched-chain amino acid aminotransferase: Ple7327_0556.
6. New starting compound: 2-Oxobutanoate => (S)-2-Aceto-2-hydroxybutanoate. Pyruvate + 2-Oxobutanoate <=> (S)-2-Aceto-2-hydroxybutanoate + CO2 (R08648, EC 2.2.1.6). Catalysed by acetolactate synthase I/II/III large subunit: Ple7327_2233, Ple7327_4243; acetolactate synthase I/III small subunit: Ple7327_4117.
7. (S)-2-Aceto-2-hydroxybutanoate <=> (R)-3-Hydroxy-3-methyl-2-oxopentanoate (R05069, EC 1.1.1.86). Catalysed by ketol-acid reductoisomerase: Ple7327_4447.
8. (R)-3-Hydroxy-3-methyl-2-oxopentanoate => (R)-2,3-Dihydroxy-3-methylpentanoate. (R)-2,3-Dihydroxy-3-methylpentanoate + NADP+ <=> (R)-3-Hydroxy-3-methyl-2-oxopentanoate + NADPH + H+ (R05068, EC 1.1.1.86). Catalysed by ketol-acid reductoisomerase: Ple7327_4447.
9. (R)-2,3-Dihydroxy-3-methylpentanoate => (S)-3-Methyl-2-oxopentanoic acid. (R)-2,3-Dihydroxy-3-methylpentanoate <=> (S)-3-Methyl-2-oxopentanoic acid + H2O (R05070, EC 4.2.1.9). Catalysed by dihydroxy-acid dehydratase: Ple7327_3872.
10. (S)-3-Methyl-2-oxopentanoic acid <=> L-Isoleucine. L-Isoleucine + 2-Oxoglutarate <=> (S)-3-Methyl-2-oxopentanoic acid + L-Glutamate (R02199, EC 2.6.1.42). Catalysed by branched-chain amino acid aminotransferase: Ple7327_0556.

Citrate cycle, first carbon oxidation, oxaloacetate => 2-oxoglutarate (module M00010, complete in this genome)
1. Oxaloacetate + Acetyl-CoA => Citrate. Citrate + CoA <=> Acetyl-CoA + H2O + Oxaloacetate (R00351, EC 2.3.3.1). Catalysed by citrate synthase: Ple7327_3291.
2. Citrate => Isocitrate. Citrate <=> cis-Aconitate + H2O (R01325, EC 4.2.1.3). Catalysed by aconitate hydratase 2 / 2-methylisocitrate dehydratase: Ple7327_1646. Then: Isocitrate <=> cis-Aconitate + H2O (R01900, EC 4.2.1.3). Catalysed by aconitate hydratase 2 / 2-methylisocitrate dehydratase: Ple7327_1646. Alternatively: Citrate <=> Isocitrate (R01324, EC 4.2.1.3). Catalysed by aconitate hydratase 2 / 2-methylisocitrate dehydratase: Ple7327_1646.
3. Isocitrate => 2-Oxoglutarate. Isocitrate + NADP+ <=> Oxalosuccinate + NADPH + H+ (R01899, EC 1.1.1.42). Catalysed by isocitrate dehydrogenase: Ple7327_3076. Then: Oxalosuccinate <=> 2-Oxoglutarate + CO2 (R00268, EC 1.1.1.42). Catalysed by isocitrate dehydrogenase: Ple7327_3076. Alternatively: Isocitrate + NADP+ <=> 2-Oxoglutarate + CO2 + NADPH + H+ (R00267, EC 1.1.1.42). Catalysed by isocitrate dehydrogenase: Ple7327_3076.

Ornithine biosynthesis, glutamate => ornithine (module M00028, complete in this genome)
1. L-Glutamate => N-Acetyl-L-glutamate. Acetyl-CoA + L-Glutamate <=> CoA + N-Acetyl-L-glutamate (R00259, EC 2.3.1.1). Catalysed by amino-acid N-acetyltransferase: Ple7327_1184; glutamate N-acetyltransferase / amino-acid N-acetyltransferase: Ple7327_1076.
2. N-Acetyl-L-glutamate => N-Acetyl-L-glutamate 5-phosphate. ATP + N-Acetyl-L-glutamate <=> ADP + N-Acetyl-L-glutamate 5-phosphate (R02649, EC 2.7.2.8). Catalysed by acetylglutamate kinase: Ple7327_4482.
3. N-Acetyl-L-glutamate 5-phosphate => N-Acetyl-L-glutamate 5-semialdehyde. N-Acetyl-L-glutamate 5-semialdehyde + Orthophosphate + NADP+ <=> N-Acetyl-L-glutamate 5-phosphate + NADPH + H+ (R03443, EC 1.2.1.38). Catalysed by N-acetyl-gamma-glutamyl-phosphate reductase: Ple7327_3747.
4. N-Acetyl-L-glutamate 5-semialdehyde => N-Acetylornithine. N-Acetylornithine + 2-Oxoglutarate <=> N-Acetyl-L-glutamate 5-semialdehyde + L-Glutamate (R02283, EC 2.6.1.11). Catalysed by acetylornithine/N-succinyldiaminopimelate aminotransferase: Ple7327_2928.
5. N-Acetylornithine => L-Ornithine. N-Acetylornithine + L-Glutamate <=> L-Ornithine + N-Acetyl-L-glutamate (R02282, EC 2.3.1.35). Catalysed by glutamate N-acetyltransferase / amino-acid N-acetyltransferase: Ple7327_1076.

Leucine biosynthesis, 2-oxoisovalerate => 2-oxoisocaproate (module M00432, complete in this genome)
1. 3-Methyl-2-oxobutanoic acid + Acetyl-CoA => alpha-Isopropylmalate. alpha-Isopropylmalate + CoA <=> Acetyl-CoA + 3-Methyl-2-oxobutanoic acid + H2O (R01213, EC 2.3.3.13). Catalysed by 2-isopropylmalate synthase: Ple7327_1132, Ple7327_2263.
2. alpha-Isopropylmalate => (2R,3S)-3-Isopropylmalate. alpha-Isopropylmalate <=> 2-Isopropylmaleate + H2O (R03968, EC 4.2.1.33). Catalysed by 3-isopropylmalate/(R)-2-methylmalate dehydratase large subunit: Ple7327_2426; 3-isopropylmalate/(R)-2-methylmalate dehydratase small subunit: Ple7327_1897. Then: (2R,3S)-3-Isopropylmalate <=> 2-Isopropylmaleate + H2O (R04001, EC 4.2.1.33). Catalysed by 3-isopropylmalate/(R)-2-methylmalate dehydratase large subunit: Ple7327_2426; 3-isopropylmalate/(R)-2-methylmalate dehydratase small subunit: Ple7327_1897.
3. (2R,3S)-3-Isopropylmalate => 4-Methyl-2-oxopentanoate. (2R,3S)-3-Isopropylmalate + NAD+ <=> (2S)-2-Isopropyl-3-oxosuccinate + NADH + H+ (R04426, EC 1.1.1.85). Catalysed by 3-isopropylmalate dehydrogenase: Ple7327_0541. Then: 4-Methyl-2-oxopentanoate + CO2 <=> (2S)-2-Isopropyl-3-oxosuccinate (R01652). Non-enzymatic.

Pyruvate oxidation, pyruvate => acetyl-CoA (module M00307, complete in this genome)
1. Pyruvate + Thiamin diphosphate => 2-(alpha-Hydroxyethyl)thiamine diphosphate. Pyruvate + Thiamin diphosphate <=> 2-(alpha-Hydroxyethyl)thiamine diphosphate + CO2 (R00014, EC 1.2.4.1, 2.2.1.6). Catalysed by pyruvate dehydrogenase E1 component subunit alpha: Ple7327_3185; pyruvate dehydrogenase E1 component subunit beta: Ple7327_0090; acetolactate synthase I/II/III large subunit: Ple7327_2233, Ple7327_4243; acetolactate synthase I/III small subunit: Ple7327_4117.
2. 2-(alpha-Hydroxyethyl)thiamine diphosphate + Enzyme N6-(lipoyl)lysine <=> [Dihydrolipoyllysine-residue acetyltransferase] S-acetyldihydrolipoyllysine + Thiamin diphosphate (R03270, EC 1.2.4.1). Catalysed by pyruvate dehydrogenase E1 component subunit alpha: Ple7327_3185; pyruvate dehydrogenase E1 component subunit beta: Ple7327_0090.
3. [Dihydrolipoyllysine-residue acetyltransferase] S-acetyldihydrolipoyllysine => Acetyl-CoA + Enzyme N6-(dihydrolipoyl)lysine. Acetyl-CoA + Enzyme N6-(dihydrolipoyl)lysine <=> CoA + [Dihydrolipoyllysine-residue acetyltransferase] S-acetyldihydrolipoyllysine (R02569, EC 2.3.1.12). Catalysed by pyruvate dehydrogenase E2 component (dihydrolipoyllysine-residue acetyltransferase): Ple7327_3112.
- Alternative to steps 1-3: Pyruvate => Acetyl-CoA. Pyruvate + CoA + NAD+ <=> Acetyl-CoA + CO2 + NADH + H+ (R00209, EC 1.2.1.104). Catalysed by pyruvate dehydrogenase E1 component subunit alpha: Ple7327_3185; pyruvate dehydrogenase E1 component subunit beta: Ple7327_0090; dihydrolipoyl dehydrogenase: Ple7327_1260; pyruvate dehydrogenase E2 component (dihydrolipoyllysine-residue acetyltransferase): Ple7327_3112. Alternatively: 2 Reduced ferredoxin + Acetyl-CoA + CO2 + 2 H+ <=> 2 Oxidized ferredoxin + Pyruvate + CoA (R01196, EC 1.2.7.1). Catalysed by pyruvate-ferredoxin/flavodoxin oxidoreductase: Ple7327_2008. Alternatively: Pyruvate + CoA + Oxidized flavodoxin <=> Acetyl-CoA + CO2 + Reduced flavodoxin (R10866, EC 1.2.8.1). Catalysed by pyruvate-ferredoxin/flavodoxin oxidoreductase: Ple7327_2008.
4. Enzyme N6-(dihydrolipoyl)lysine => Enzyme N6-(lipoyl)lysine. Enzyme N6-(dihydrolipoyl)lysine + NAD+ <=> Enzyme N6-(lipoyl)lysine + NADH + H+ (R07618, EC 1.8.1.4). Catalysed by dihydrolipoyl dehydrogenase: Ple7327_1260.

Isoleucine biosynthesis, pyruvate => 2-oxobutanoate (module M00535, partly present)
1. Pyruvate => (R)-2-Methylmalate. Reaction R07399. No gene is listed for this step.
2. (R)-2-Methylmalate => 2-Methylmaleate. (R)-2-Methylmalate <=> 2-Methylmaleate + H2O (R03896, EC 4.2.1.35). Catalysed by 3-isopropylmalate/(R)-2-methylmalate dehydratase large subunit: Ple7327_2426; 3-isopropylmalate/(R)-2-methylmalate dehydratase small subunit: Ple7327_1897.
3. 2-Methylmaleate => D-erythro-3-Methylmalate. 2-Methylmaleate + H2O <=> D-erythro-3-Methylmalate (R03898, EC 4.2.1.35). Catalysed by 3-isopropylmalate/(R)-2-methylmalate dehydratase large subunit: Ple7327_2426; 3-isopropylmalate/(R)-2-methylmalate dehydratase small subunit: Ple7327_1897.
4. D-erythro-3-Methylmalate => 2-Oxobutanoate. 2-Oxobutanoate + CO2 + NADH + H+ <=> D-erythro-3-Methylmalate + NAD+ (R00994, EC 1.1.1.85). Catalysed by 3-isopropylmalate dehydrogenase: Ple7327_0541.

Further reactions
- L-Aspartate => 4-Phospho-L-aspartate. ATP + L-Aspartate <=> ADP + 4-Phospho-L-aspartate (R00480, EC 2.7.2.4). Catalysed by aspartate kinase: Ple7327_0303.
- 4-Phospho-L-aspartate => L-Aspartate 4-semialdehyde. L-Aspartate 4-semialdehyde + Orthophosphate + NADP+ <=> 4-Phospho-L-aspartate + NADPH + H+ (R02291, EC 1.2.1.11). Catalysed by aspartate-semialdehyde dehydrogenase: Ple7327_1017.
- Links 2-Oxoglutarate + L-Phenylalanine and L-Glutamate + Phenylpyruvate. L-Phenylalanine + 2-Oxoglutarate <=> Phenylpyruvate + L-Glutamate (R00694, EC 2.6.1.1). Catalysed by aspartate aminotransferase: Ple7327_0425, Ple7327_3844.
- Links 2-Oxoglutarate + L-Tyrosine and L-Glutamate + 3-(4-Hydroxyphenyl)pyruvate. L-Tyrosine + 2-Oxoglutarate <=> 3-(4-Hydroxyphenyl)pyruvate + L-Glutamate (R00734, EC 2.6.1.1). Catalysed by aspartate aminotransferase: Ple7327_0425, Ple7327_3844.
- 2-Oxoglutarate => Succinyl-CoA. 2-Oxoglutarate + CoA + NAD+ <=> Succinyl-CoA + CO2 + NADH + H+ (R08549, EC 1.2.1.105). Catalysed by dihydrolipoyl dehydrogenase: Ple7327_1260.
- 2-Oxoadipate => Glutaryl-CoA. 2-Oxoadipate + CoA + NAD+ <=> Glutaryl-CoA + CO2 + NADH + H+ (R01933, EC 1.2.1.-). Catalysed by dihydrolipoyl dehydrogenase: Ple7327_1260.
- 3-Methyl-2-oxobutanoic acid => 2-Methylpropanoyl-CoA. 3-Methyl-2-oxobutanoic acid + CoA + NAD+ <=> 2-Methylpropanoyl-CoA + CO2 + NADH + H+ (R01210, EC 1.2.1.25). Catalysed by dihydrolipoyl dehydrogenase: Ple7327_1260.
- 2-Oxobutanoate <=> (S)-2-Aminobutanoate. (S)-2-Aminobutanoate + 2-Oxoglutarate <=> 2-Oxobutanoate + L-Glutamate (R10991, EC 2.6.1.42). Catalysed by branched-chain amino acid aminotransferase: Ple7327_0556.
- (S)-3-Methyl-2-oxopentanoic acid => (S)-2-Methylbutanoyl-CoA. (S)-3-Methyl-2-oxopentanoic acid + CoA + NAD+ <=> (S)-2-Methylbutanoyl-CoA + CO2 + NADH + H+ (R03171, EC 1.2.1.25). Catalysed by dihydrolipoyl dehydrogenase: Ple7327_1260.
- Oxaloacetate <=> L-Aspartate. L-Aspartate + 2-Oxoglutarate <=> Oxaloacetate + L-Glutamate (R00355, EC 2.6.1.1). Catalysed by aspartate aminotransferase: Ple7327_0425, Ple7327_3844.
- alpha-Isopropylmalate => (2R,3S)-3-Isopropylmalate. (2R,3S)-3-Isopropylmalate <=> alpha-Isopropylmalate (R10170, EC 4.2.1.33). Catalysed by 3-isopropylmalate/(R)-2-methylmalate dehydratase large subunit: Ple7327_2426; 3-isopropylmalate/(R)-2-methylmalate dehydratase small subunit: Ple7327_1897.
- (2R,3S)-3-Isopropylmalate => 4-Methyl-2-oxopentanoate. (2R,3S)-3-Isopropylmalate + NAD+ <=> 4-Methyl-2-oxopentanoate + CO2 + NADH + H+ (R10052, EC 1.1.1.85). Catalysed by 3-isopropylmalate dehydrogenase: Ple7327_0541.
- 4-Methyl-2-oxopentanoate <=> L-Leucine. L-Leucine + 2-Oxoglutarate <=> 4-Methyl-2-oxopentanoate + L-Glutamate (R01090, EC 2.6.1.42). Catalysed by branched-chain amino acid aminotransferase: Ple7327_0556.
- 4-Methyl-2-oxopentanoate => 3-Methylbutanoyl-CoA. 4-Methyl-2-oxopentanoate + CoA + NAD+ <=> 3-Methylbutanoyl-CoA + CO2 + NADH + H+ (R01651, EC 1.2.1.25). Catalysed by dihydrolipoyl dehydrogenase: Ple7327_1260.
- L-Alanine <=> Pyruvate. L-Alanine + Glyoxylate <=> Pyruvate + Glycine (R00369, EC 2.6.1.44). Catalysed by alanine-glyoxylate transaminase / serine-glyoxylate transaminase / serine-pyruvate transaminase: Ple7327_3143.
- 2-(2'-Methylthio)ethylmalic acid <=> 3-(2'-Methylthio)ethylmalic acid (R08620, EC 4.2.1.170). Catalysed by 3-isopropylmalate/(R)-2-methylmalate dehydratase large subunit: Ple7327_2426.
- Links 2-Oxo-5-methylthiopentanoic acid and Homomethionine. 2-Oxo-5-methylthiopentanoic acid + L-Amino acid <=> Homomethionine + 2-Oxo acid (R08622, EC 2.6.1.-). Catalysed by branched-chain amino acid aminotransferase: Ple7327_0556.
- 2-(3'-Methylthio)propylmalic acid <=> 3-(3'-Methylthio)propylmalic acid (R08624, EC 4.2.1.170). Catalysed by 3-isopropylmalate/(R)-2-methylmalate dehydratase large subunit: Ple7327_2426.
- Links 2-Oxo-6-methylthiohexanoic acid and Dihomomethionine. 2-Oxo-6-methylthiohexanoic acid + L-Amino acid <=> Dihomomethionine + 2-Oxo acid (R08626, EC 2.6.1.-). Catalysed by branched-chain amino acid aminotransferase: Ple7327_0556.
- 2-(4'-Methylthio)butylmalic acid <=> 3-(4'-Methylthio)butylmalic acid (R08628, EC 4.2.1.170). Catalysed by 3-isopropylmalate/(R)-2-methylmalate dehydratase large subunit: Ple7327_2426.
- 2-(5'-Methylthio)pentylmalic acid <=> 3-(5'-Methylthio)pentylmalic acid (R08634, EC 4.2.1.170). Catalysed by 3-isopropylmalate/(R)-2-methylmalate dehydratase large subunit: Ple7327_2426.
- 2-(6'-Methylthio)hexylmalic acid <=> 3-(6'-Methylthio)hexylmalic acid (R08641, EC 4.2.1.170). Catalysed by 3-isopropylmalate/(R)-2-methylmalate dehydratase large subunit: Ple7327_2426.
- 2-(7'-Methylthio)heptylmalic acid <=> 3-(7'-Methylthio)heptylmalic acid (R08645, EC 4.2.1.170). Catalysed by 3-isopropylmalate/(R)-2-methylmalate dehydratase large subunit: Ple7327_2426.

Modules complete in this genome
- Valine/isoleucine biosynthesis, pyruvate => valine / 2-oxobutanoate => isoleucine (M00019)
- Ornithine biosynthesis, glutamate => ornithine (M00028)
- Citrate cycle, first carbon oxidation, oxaloacetate => 2-oxoglutarate (M00010)
- Leucine biosynthesis, 2-oxoisovalerate => 2-oxoisocaproate (M00432)
- Pyruvate oxidation, pyruvate => acetyl-CoA (M00307)
